Reactions with no subsystem in Saccharomyces cerevisiae (part 1 of 2)
Subsystem of Saccharomyces cerevisiae-M-839.6428285154557 (SandraCastilloPriego/CarveFungi), a genome-scale metabolic model of Saccharomyces cerevisiae. It holds 234 reactions and 77 genes.

1. (1.1.1.86) (UF00271_M)
   (S)-2-acetyl-2-hydroxybutanoate + H+ + NADPH(4-) → (2R,3R)-2,3-dihydroxy-3-methylpentanoate + NADP(3-)  (mitochondrion)
   Genes: NP_013459.1

2. (1.14.13.-) (UF00348_M)
   3-hexaprenyl-4-aminobenzoate + H+ + NADPH(4-) + dioxygen → 3-hexaprenyl-4,5-dihydroxybenzoate + water + NADP(3-)  (mitochondrion)

3. (1.14.13.12) (UF00387_C)
   benzoate(1-) + H+ + NADPH(4-) + dioxygen → 4-hydroxybenzoate + water + NADP(3-)  (cytosol)

4. methylsterol monooxygenase (1.14.18.9) (UF00427_RR)
   4alpha-methylzymosterol + 2 ferrocytochrome b5 + 2 H+ + dioxygen → 4alpha-hydroxymethyl-5alpha-cholesta-8,24-dien-3beta-ol + 2 ferricytochrome b5 + water  (endoplasmic reticulum)

5. methylsterol monooxygenase (1.14.18.9) (UF00426_RR)
   4alpha-hydroxymethyl-5alpha-cholesta-8,24-dien-3beta-ol + 2 ferrocytochrome b5 + 2 H+ + dioxygen → 4alpha-formyl-5alpha-cholesta-8,24-dien-3beta-ol + 2 ferricytochrome b5 + 2 water  (endoplasmic reticulum)

6. methylsterol monooxygenase (1.14.18.9) (UF00430_RR)
   4alpha-formyl-5alpha-cholesta-8,24-dien-3beta-ol + 2 ferrocytochrome b5 + H+ + dioxygen → 2 ferricytochrome b5 + water + 4alpha-carboxy-5alpha-cholesta-8,24-dien-3beta-ol  (endoplasmic reticulum)

7. sterol-4alpha-carboxylate 3-dehydrogenase (decarboxylating) (1.1.1.170) (UF00066_R)
   NADP(3-) + 4alpha-carboxy-5alpha-cholesta-8,24-dien-3beta-ol → carbon dioxide + NADPH(4-) + zymosterone + H+  (endoplasmic reticulum)
   KEGG R12404

8. (1.14.13.70|1.14.14.154) (UF00403_R)
   2 H+ + lanosterol + 3 NADPH(4-) + 3 dioxygen → 4,4-dimethyl-5alpha-cholesta-8,14,24-trien-3beta-ol + formate + 4 water + 3 NADP(3-)  (endoplasmic reticulum)

9. 4alpha-methylsterol monooxygenase (1.14.18.9|1.14.13.72) (UF00432_R)
   4alpha-formyl-5alpha-cholesta-8,24-dien-3beta-ol + NADPH(4-) + dioxygen + H+ → water + NADP(3-) + 4alpha-carboxy-5alpha-cholesta-8,24-dien-3beta-ol  (endoplasmic reticulum)

10. (1.3.1.93) (UF00610_R)
   (2E)-docosenoyl-CoA + H+ + NADPH(4-) → behenoyl-CoA(4-) + NADP(3-)  (endoplasmic reticulum)
   KEGG 39191

11. very-long-chain acyl-CoA:malonyl-CoA C-acyltransferase (decarboxylating) (2.3.1.199) (UF00968_R)
   behenoyl-CoA(4-) + malonyl-CoA(5-) + H+ → 3-oxo-tetracosanoyl-CoA + carbon dioxide + coenzyme A(4-)  (endoplasmic reticulum)
   KEGG R10825

12. (1.3.1.93) (UF00612_R)
   H+ + NADPH(4-) + (2E)-tetracosenoyl-CoA → NADP(3-) + tetracosanoyl-CoA  (endoplasmic reticulum)
   KEGG 39203

13. methylsterol monooxygenase (1.14.18.9) (UF00431_RR)
   4alpha-hydroxymethyl-4beta-methyl-5alpha-cholesta-8,24-dien-3beta-ol + 2 ferrocytochrome b5 + 2 H+ + dioxygen → 4alpha-formyl-4beta-methyl-5alpha-cholesta-8,24-dien-3beta-ol + 2 ferricytochrome b5 + 2 water  (endoplasmic reticulum)

14. methylsterol monooxygenase (1.14.18.9) (UF00429_RR)
   4alpha-formyl-4beta-methyl-5alpha-cholesta-8,24-dien-3beta-ol + 2 ferrocytochrome b5 + H+ + dioxygen → 4beta-methylzymosterol-4alpha-carboxylate + 2 ferricytochrome b5 + water  (endoplasmic reticulum)

15. enoyl-[acyl-carrier-protein] reductase (NADPH) (1.3.1.10|1.3.1.39|1.3.1.104) (UF00568_C)
   NADPH(4-) + (2E)-decenoyl-[acp] → H+ + NADP(3-) + decanoyl-[acp]  (cytosol)
   KEGG R01404

16. enoyl-[acyl-carrier-protein] reductase (NADPH) (1.3.1.10|1.3.1.39|1.3.1.104) (UF00569_C)
   NADPH(4-) + (2E)-dodecenoyl-[acp] → H+ + NADP(3-) + dodecanoyl-[acp]  (cytosol)
   KEGG R01404

17. enoyl-[acyl-carrier-protein] reductase (NADPH) (1.3.1.10|1.3.1.39|1.3.1.104) (UF00570_C)
   NADPH(4-) + (2E)-hexadecenoyl-[acp] → H+ + NADP(3-) + palmitoyl-[acp]  (cytosol)
   KEGG R01404

18. beta-ketoacyl synthetase (2.3.1.41) (UF01023_C), EC 2.3.1.85, 2.3.1.86, 2.3.1.179, 2.3.1.-
   palmitoyl-[acp] + malonyl-[acp] → 3-oxo-stearoyl-[acp] + holo-[acp] + carbon dioxide + H+  (cytosol)
   Genes: NP_012739.1
   KEGG R02768

19. enoyl-[acyl-carrier-protein] reductase (NADPH) (1.3.1.10|1.3.1.39|1.3.1.104) (UF00571_C)
   NADPH(4-) + (2E)-octadecenoyl-[acp] → H+ + NADP(3-) + stearoyl-[acp]  (cytosol)
   KEGG R01404

20. enoyl-[acyl-carrier-protein] reductase (NADPH) (1.3.1.10|1.3.1.39|1.3.1.104) (UF00572_C)
   NADPH(4-) + (2E)-tetradecenoyl-[acp] → H+ + NADP(3-) + tetradecanoyl-[acp]  (cytosol)
   KEGG R01404

21. enoyl-[acyl-carrier-protein] reductase (NADPH) (1.3.1.10|1.3.1.39|1.3.1.104) (UF00574_C)
   NADPH(4-) + (2E)-hexenoyl-[acp] → H+ + hexanoyl-[acp] + NADP(3-)  (cytosol)
   KEGG R01404

22. beta-ketoacyl synthetase (2.3.1.41) (UF01028_C), EC 2.3.1.85, 2.3.1.86, 2.3.1.179, 2.3.1.-
   hexanoyl-[acp] + malonyl-[acp] → 3-oxo-octanoyl-[acp] + holo-[acp] + carbon dioxide + 3 H+  (cytosol)
   Genes: NP_012739.1
   KEGG R02768

23. enoyl-[acyl-carrier-protein] reductase (NADPH) (1.3.1.10|1.3.1.39|1.3.1.104) (UF00575_C)
   NADPH(4-) + (2E)-octenoyl-[acp] → H+ + NADP(3-) + octanoyl-[acp]  (cytosol)
   KEGG R01404

24. beta-ketoacyl synthetase (2.3.1.41) (UF01025_C), EC 2.3.1.85, 2.3.1.86, 2.3.1.179, 2.3.1.-
   octanoyl-[acp] + malonyl-[acp] + H+ → 3-oxo-decanoyl-[acp] + holo-[acp] + carbon dioxide  (cytosol)
   Genes: NP_012739.1
   KEGG R02768

25. enoyl-[acyl-carrier-protein] reductase (NADPH) (1.3.1.10|1.3.1.39|1.3.1.104) (UF00576_C)
   (2E)-butenoyl-[acp] + NADPH(4-) → butyryl-[acp] + H+ + NADP(3-)  (cytosol)
   KEGG R01404

26. dihydroorotate dehydrogenase, molecular oxygen can replace fumarate (1.3.98.1) (UF00718_C)
   (S)-dihydroorotate + dioxygen → hydrogen peroxide + orotate  (cytosol)
   Genes: NP_012706.1

27. NADPH:ferricytochrome oxidoreductase (1.6.2.4) (UF00794_C)
   ferricytochrome c + 2 NADPH(4-) → ferrocytochrome c + H+ + 2 NADP(3-)  (cytosol)
   Genes: NP_011908.1
   KEGG R00106

28. BIOMASS - artificial (BIOMASS_C)
   0.253 (1->3)-beta-D-glucan 1 g [cytosol] + 0.048 ash 1 g [cytosol] + 60 ATP(4-) [cytosol] + 0.01 chitin 1 g [cytosol] + 0.005 DNA 1 g [cytosol] + 0.1 glycogen 1 g [cytosol] + 60 water [cytosol] + 0.07 Mannan [cytosol] + 0.075 lipid [cytosol] + 0.36 protein [cytosol] + 0.058 RNA 1 g [cytosol] + 0.001 sterol [endoplasmic reticulum] + 0.015 Trehalose 1 g [cytosol] + 0.0001 ferricytochrome c [cytosol] + 0.0001 ferrocytochrome c [cytosol] + 0.0001 retinoate [cytosol] + 0.0001 thiamine(+) triphosphate(4-) [cytosol] + 0.0001 riboflavin(1-) [cytosol] + 0.0001 biotinate [cytosol] + 0.0001 ubiquinone-6 [mitochondrion] + 0.0001 coenzyme A(4-) [cytosol] + 0.0001 (6S)-5,6,7,8-tetrahydrofolate [cytosol] → 60 ADP(3-) [cytosol] + biomass 1 gDCW [cytosol] + 60 H+ [cytosol] + 60 hydrogenphosphate [cytosol]

29. very-long-chain acyl-CoA:malonyl-CoA C-acyltransferase (decarboxylating) (2.3.1.199) (UF00966_R)
   (2E)-icosanoyl-CoA + malonyl-CoA(5-) → 3-oxo-docosanoyl-CoA(4-) + carbon dioxide + coenzyme A(4-)  (endoplasmic reticulum)
   KEGG R10825

30. acyl-[acyl-carrier-protein]:malonyl-[acyl-carrier-protein] C-acyltransferase (decarboxylating) (2.3.1.41) (UF01026_R), EC 2.3.1.85, 2.3.1.86, 2.3.1.179, 2.3.1.-
   malonyl-CoA(5-) + stearoyl-CoA(4-) + H+ → 3-oxo-icosanoyl-CoA(4-) + carbon dioxide + coenzyme A(4-)  (endoplasmic reticulum)
   KEGG R02768

31. Acetyl-CoA:alcohol O-acetyltransferase (2.3.1.84) (UF01047_C), EC 2.3.1.268
   acetyl-CoA(4-) + ethanol → ethyl acetate + coenzyme A(4-)  (cytosol)
   Genes: NP_011693.1 or NP_015022.3
   KEGG R00627

32. medium-chain acyl-CoA ligase (6.2.1.1|6.2.1.2) (UF02299_C)
   ATP(4-) + coenzyme A(4-) + hexanoate → AMP(2-) + hexanoyl-CoA(4-) + diphosphate(3-)  (cytosol)
   Genes: NP_009347.1 or NP_013254.1
   KEGG R00235|R00389

33. Uridine triphosphate:AMP phosphotransferase (2.7.4.10) (UF01409_C)
   AMP(2-) + UTP(4-) → ADP(3-) + UDP(3-)  (cytosol)
   Genes: NP_011097.3
   KEGG R00157

34. (2.7.1.40) (UF01345_C)
   H+ + phosphonatoenolpyruvate + UDP(3-) → pyruvate + UTP(4-)  (cytosol)
   Genes: NP_014992.3 or NP_009362.1
   KEGG 56948

35. 2.6.1.-|2.6.1.66 (UF03954_C)
   L-valine zwitterion + pyruvate → 3-methyl-2-oxobutanoate + L-alanine zwitterion  (cytosol)
   KEGG 22912

36. ATP:D-fructose-6-phosphate 1-phosphotransferase (2.7.1.11) (UF01282_C)
   beta-D-fructofuranose 6-phosphate(2-) + UTP(4-) → beta-D-fructofuranose 1,6-bisphosphate(4-) + H+ + UDP(3-)  (cytosol)
   Genes: NP_011756.1 or NP_013932.1
   KEGG R00769

37. (2.7.1.11) (UF01287_C)
   sedoheptulose 7-phosphate(2-) + UTP(4-) → H+ + sedoheptulose 1,7-bisphosphate(4-) + UDP(3-)  (cytosol)
   Genes: NP_011756.1 or NP_013932.1

38. (2.7.4.3) (UF01422_C)
   UMP(2-) + UTP(4-) → 2 UDP(3-)  (cytosol)
   Genes: NP_011097.3 or NP_010115.1 or NP_012603.1 or NP_010512.1

39. artificial (UF02414_C)
   0.716 ATP(4-) + 0.697 CTP(4-) + 0.718 GTP(4-) + water + 3.064 H+ + 0.934 UTP(4-) → 3.064 diphosphate(3-) + RNA 1 g  (cytosol)

40. (2E,4Z)-tetradecadienoyl-CoA transport (UF04999_C)
   2E,4E-tetradecadienoic acid + coenzyme A(4-) + ATP(4-) ⇌ (2E,4Z)-tetradecadienoyl-CoA + AMP(2-) + diphosphate(3-) + H+  (cytosol)

41. (2E,4Z)-tetradecadienoyl-CoA transport (UF05000_C)
   (2E,4Z)-tetradecadienoyl-CoA ⇌ 2E,4E-tetradecadienoic acid  (cytosol)

42. 5'-nucleotidase (UF01644_C), EC 3.1.3.5, 3.1.3.99
   AMP(2-) + water → adenosine + hydrogenphosphate  (cytosol)
   Genes: NP_013652.1
   KEGG R07297

43. purine-nucleoside phosphorylase (2.4.2.1) (UF01115_C)
   adenosine + hydrogenphosphate ⇌ adenine + alpha-D-ribose 1-phosphate(2-)  (cytosol)
   Genes: NP_013310.1
   KEGG R08368

44. acyl-CoA hydrolase (3.1.2.2|3.1.2.20) (UF01594_C)
   water + hexanoyl-CoA(4-) → coenzyme A(4-) + H+ + hexanoate  (cytosol)
   KEGG R00383

45. long-chain-fatty-acid:CoA ligase (AMP-forming) (6.2.1.3) (UF02315_C)
   ATP(4-) + coenzyme A(4-) + (3Z)-octenoate → AMP(2-) + (3Z)-octenoyl-CoA + diphosphate(3-)  (cytosol)
   Genes: NP_013974.1 or NP_012257.1 or NP_014962.3 or NP_010931.3
   KEGG R00390

46. long-chain-fatty-acid:CoA ligase (AMP-forming) (6.2.1.3) (UF02322_C)
   ATP(4-) + coenzyme A(4-) + (9Z,12Z,15Z)-alpha-linolenate + 2 H+ → AMP(2-) + (9Z,12Z,15Z)-alpha-linolenoyl-CoA + diphosphate(3-)  (cytosol)
   Genes: NP_013974.1 or NP_012257.1 or NP_014962.3 or NP_010931.3
   KEGG R00390

47. acyl-CoA hydrolase (3.1.2.2|3.1.2.20) (UF02330_C)
   water + (9Z,12Z,15Z)-alpha-linolenoyl-CoA → coenzyme A(4-) + 3 H+ + (9Z,12Z,15Z)-alpha-linolenate  (cytosol)
   KEGG R00383

48. long-chain-fatty-acid:CoA ligase (AMP-forming) (6.2.1.3) (UF02325_C)
   ATP(4-) + coenzyme A(4-) + (9Z,12Z)-linoleate → AMP(2-) + (9Z,12Z)-linoleoyl-CoA + diphosphate(3-)  (cytosol)
   Genes: NP_013974.1 or NP_012257.1 or NP_014962.3 or NP_010931.3
   KEGG R00390

49. acyl-CoA thioesterase (3.1.2.2|3.1.2.20) (UF01592_C)
   water + (9Z,12Z)-linoleoyl-CoA → coenzyme A(4-) + H+ + (9Z,12Z)-linoleate  (cytosol)
   KEGG R01274|LINOLEOYL-RXN

50. long-chain-fatty-acid:CoA ligase (AMP-forming) (6.2.1.3) (UF02328_C)
   ATP(4-) + coenzyme A(4-) + (9Z)-oleate → AMP(2-) + (9Z)-oleoyl-CoA + diphosphate(3-) + H+  (cytosol)
   Genes: NP_013974.1 or NP_012257.1 or NP_014962.3 or NP_010931.3
   KEGG R00390

51. artificial (UF02397_C)
   0.5665 (9Z)-palmitoleoyl-CoA + 0.2503 (9Z)-oleoyl-CoA + 0.1533 palmitoyl-CoA(4-) + 0.0184 stearoyl-CoA(4-) + 0.0115 myristoyl-CoA(4-) → acyl-CoA  (cytosol)

52. medium-chain acyl-CoA ligase (6.2.1.1|6.2.1.2) (UF02329_C)
   ATP(4-) + butyrate + coenzyme A(4-) → AMP(2-) + butyryl-CoA(4-) + diphosphate(3-)  (cytosol)
   Genes: NP_009347.1 or NP_013254.1
   KEGG R00235|R00389

53. acyl-CoA hydrolase (3.1.2.2|3.1.2.20) (UF01593_C)
   water + butyryl-CoA(4-) → coenzyme A(4-) + H+ + butyrate  (cytosol)
   KEGG R00383

54. 1.3.1.-|1.3.1.31 (UF03850_C)
   butyrate + NAD(1-) → crotanate + H+ + NADH(2-)  (cytosol)
   KEGG 10200

55. alcohol dehydrogenase (1.1.1.-) (UF00005_C)
   4-hydroxybenzaldehyde + NADH(2-) + H+ → 4-hydroxybenzyl alcohol + NAD(1-)  (cytosol)

56. (1.2.3.-) (UF00543_C)
   4-hydroxybenzyl alcohol + dioxygen → 4-hydroxybenzaldehyde + hydrogen peroxide  (cytosol)

57. L-histidinol:NAD+ oxidoreductase (1.1.1.23) (UF00087_C)
   water + L-histidinol(1+) + 2 NAD(1-) → 3 H+ + L-histidine zwitterion + 2 NADH(2-)  (cytosol)
   Genes: NP_009900.2
   KEGG R01158

58. 2'-phosphotransferase (2.7.1.160) (UF01309_C)
   hydrogenphosphate + NAD(1-) → ADP-D-ribose 1',2'-cyclic phosphate(3-) + nicotinamide + water  (cytosol)

59. 2.1.1.1 (UF03964_C)
   nicotinamide + S-adenosyl-L-methionine zwitterion → 1-methylnicotinamide + S-adenosyl-L-homocysteine zwitterion + H+  (cytosol)
   Genes: NP_013387.1
   KEGG 23884

60. long-chain-fatty-acid:CoA ligase (AMP-forming) (6.2.1.3) (UF02331_C)
   ATP(4-) + coenzyme A(4-) + decanoate → AMP(2-) + decanoyl-CoA + diphosphate(3-)  (cytosol)
   Genes: NP_013974.1 or NP_012257.1 or NP_014962.3 or NP_010931.3
   KEGG R00390

61. acyl-CoA hydrolase (3.1.2.2|3.1.2.20) (UF01565_C)
   water + decanoyl-CoA → coenzyme A(4-) + H+ + decanoate  (cytosol)
   KEGG R00383

62. long-chain-fatty-acid:CoA ligase (AMP-forming) (6.2.1.3) (UF02334_C)
   ATP(4-) + coenzyme A(4-) + undecanoate → AMP(2-) + diphosphate(3-) + undecanoyl-CoA + 2 H+  (cytosol)
   Genes: NP_013974.1 or NP_012257.1 or NP_014962.3 or NP_010931.3
   KEGG R00390

63. acyl-CoA hydrolase (3.1.2.2|3.1.2.20) (UF01580_C)
   undecanoyl-CoA + water + H+ → undecanoate + coenzyme A(4-)  (cytosol)
   KEGG R00383

64. long-chain-fatty-acid:CoA ligase (AMP-forming) (6.2.1.3) (UF02335_C)
   ATP(4-) + coenzyme A(4-) + dodecanoate → AMP(2-) + dodecanoyl-CoA + diphosphate(3-)  (cytosol)
   Genes: NP_013974.1 or NP_012257.1 or NP_014962.3 or NP_010931.3
   KEGG R00390

65. acyl-CoA hydrolase (3.1.2.2|3.1.2.19|3.1.2.20) (UF01582_C)
   water + dodecanoyl-CoA → coenzyme A(4-) + H+ + dodecanoate  (cytosol)
   KEGG R00383|RXN-9627

66. long-chain-fatty-acid:CoA ligase (AMP-forming) (6.2.1.3) (UF02337_C)
   ATP(4-) + coenzyme A(4-) + tetradecanoate → AMP(2-) + diphosphate(3-) + myristoyl-CoA(4-)  (cytosol)
   Genes: NP_013974.1 or NP_012257.1 or NP_014962.3 or NP_010931.3
   KEGG R00390

67. long-chain-fatty-acid---CoA ligase (6.2.1.3) (UF02339_C)
   ATP(4-) + coenzyme A(4-) + palmitate → AMP(2-) + palmitoyl-CoA(4-) + diphosphate(3-)  (cytosol)
   Genes: NP_013974.1 or NP_012257.1 or NP_014962.3 or NP_010931.3
   KEGG R00390

68. long-chain-fatty-acid---CoA ligase (6.2.1.3) (UF02340_C)
   ATP(4-) + coenzyme A(4-) + (9Z)-hexadecenoate → AMP(2-) + (9Z)-palmitoleoyl-CoA + diphosphate(3-)  (cytosol)
   Genes: NP_013974.1 or NP_012257.1 or NP_014962.3 or NP_010931.3
   KEGG R00390

69. long-chain-fatty-acid---CoA ligase (6.2.1.3) (UF02342_C)
   ATP(4-) + coenzyme A(4-) + H+ + stearate → AMP(2-) + diphosphate(3-) + stearoyl-CoA(4-)  (cytosol)
   Genes: NP_013974.1 or NP_012257.1 or NP_014962.3 or NP_010931.3
   KEGG R00390

70. long-chain-fatty-acid---CoA ligase (6.2.1.3) (UF02347_C)
   ATP(4-) + coenzyme A(4-) + heptanoate → AMP(2-) + heptanoyl-CoA + diphosphate(3-)  (cytosol)
   Genes: NP_013974.1 or NP_012257.1 or NP_014962.3 or NP_010931.3
   KEGG R00390

71. acyl-CoA hydrolase (3.1.2.2|3.1.2.20) (UF01578_C)
   heptanoyl-CoA + water → heptanoate + coenzyme A(4-) + H+  (cytosol)
   KEGG R00383

72. long-chain-fatty-acid---CoA ligase (6.2.1.3) (UF02348_C)
   ATP(4-) + coenzyme A(4-) + octanoate → AMP(2-) + octanoyl-CoA(4-) + diphosphate(3-)  (cytosol)
   Genes: NP_013974.1 or NP_012257.1 or NP_014962.3 or NP_010931.3
   KEGG R00390

73. acyl-CoA hydrolase (3.1.2.2|3.1.2.20) (UF01586_C)
   water + octanoyl-CoA(4-) → coenzyme A(4-) + H+ + octanoate  (cytosol)
   KEGG R00383

74. long-chain-fatty-acid---CoA ligase (6.2.1.3) (UF02349_C)
   ATP(4-) + coenzyme A(4-) + nooate → AMP(2-) + nooyl-CoA + diphosphate(3-)  (cytosol)
   Genes: NP_013974.1 or NP_012257.1 or NP_014962.3 or NP_010931.3
   KEGG R00390

75. acyl-CoA hydrolase (3.1.2.2|3.1.2.20) (UF01579_C)
   nooyl-CoA + water → nooate + coenzyme A(4-) + H+  (cytosol)
   KEGG R00383

76. mannosyl transferase (2.4.1.-) (UF01078_R)
   dolichyl D-mannosyl phosphate → dolichyl phosphate + Mannan  (endoplasmic reticulum)

77. (2.4.1.11) (UF01093_C), EC 2.4.1.186
   water + UDP-D-glucose(2-) → Glycogen + 3 H+ + UDP(3-)  (cytosol)
   Genes: NP_012984.2 or NP_013359.1 or NP_116670.1
   KEGG 18549

78. (2.4.1.1) (UF01092_C)
   Glycogen + hydrogenphosphate → alpha-D-glucose 1-phosphate(2-)  (cytosol)
   Genes: NP_015486.1
   KEGG 41732

79. 2.7.7.-|2.7.7.27 (UF03824_C)
   alpha-D-glucose 1-phosphate(2-) + ATP(4-) + H+ → ADP-alpha-D-glucose + diphosphate(3-)  (cytosol)
   KEGG 12120

80. 2.4.1.347 (UF03815_C)
   ADP-alpha-D-glucose + alpha-D-glucose 6-phosphate(2-) → ADP(3-) + alpha,alpha-trehalose 6-phosphate(2-) + H+  (cytosol)
   Genes: NP_013608.1 or NP_013988.1
   KEGG 53880

81. (3.2.1.3) (UF01729_C), EC 3.2.1.33, 2.4.1.25
   Glycogen + water → alpha-D-glucose  (cytosol)
   Genes: NP_015510.1 or NP_012167.3

82. dATP:D-glucose 6-phosphotransferase (2.7.1.1) (UF01265_C)
   dATP(4-) + alpha-D-glucose → dADP(3-) + alpha-D-glucose 6-phosphate(2-) + H+  (cytosol)
   Genes: NP_011261.1 or NP_010804.3 or NP_116711.3 or NP_009890.1
   KEGG R01139

83. artificial (UF02408_C)
   5.5507 Glycogen → glycogen 1 g  (cytosol)

84. Glycogen synthase (2.4.1.11) (UF01094_C), EC 2.4.1.186
   water + UDP-D-glucose(2-) → (1,4-alpha-D-glucosyl)n + H+ + UDP(3-)  (cytosol)
   Genes: NP_012984.2 or NP_013359.1 or NP_116670.1
   KEGG 18549

85. (2.4.1.18) (UF01104_C)
   (1,4-alpha-D-glucosyl)n → Glycogen  (cytosol)
   Genes: NP_010905.1
   KEGG R06186, GLYCOGEN-BRANCH-RXN

86. (2.4.2.-|4.1.3.-) (UF01113_C)
   L-glutamine zwitterion + 5-[(5-phospho-1-deoxy-D-ribulos-1-ylimino)methylamino]-1-(5-phospho-beta-D-ribosyl)imidazole-4-carboxamide(4-) → 5-amino-1-(5-phospho-D-ribosyl)imidazole-4-carboxamide(2-) + D-erythro-1-(imidazol-4-yl)glycerol 3-phosphate(2-) + L-glutamate + H+  (cytosol)

87. 5.1.1.-|5.1.1.3 (UF03942_C)
   L-glutamate → D-glutamate  (cytosol)
   KEGG 12813

88. (2.5.1.-) (UF01142_C), EC 2.5.1.87
   all-trans-hexaprenyl diphosphate + isopentenyl diphosphate → all-trans-heptaprenyl diphosphate + diphosphate(3-)  (cytosol)

89. (2.5.1.-) (UF01143_C), EC 2.5.1.87
   all-trans-heptaprenyl diphosphate + isopentenyl diphosphate → all-trans-octaprenyl diphosphate(3-) + diphosphate(3-)  (cytosol)

90. (2.5.1.-) (UF01145_M), EC 2.5.1.87
   isopentenyl diphosphate + all-trans-pentaprenyl diphosphate(3-) → all-trans-hexaprenyl diphosphate + diphosphate(3-)  (mitochondrion)
   Genes: NP_010088.1

91. (2.5.1.-) (UF01142_M), EC 2.5.1.87
   all-trans-hexaprenyl diphosphate + isopentenyl diphosphate → all-trans-heptaprenyl diphosphate + diphosphate(3-)  (mitochondrion)
   Genes: NP_010088.1

92. (2.5.1.-) (UF01143_M), EC 2.5.1.87
   all-trans-heptaprenyl diphosphate + isopentenyl diphosphate → all-trans-octaprenyl diphosphate(3-) + diphosphate(3-)  (mitochondrion)
   Genes: NP_010088.1

93. (2.5.1.-) (UF01145_R), EC 2.5.1.87
   isopentenyl diphosphate + all-trans-pentaprenyl diphosphate(3-) → all-trans-hexaprenyl diphosphate + diphosphate(3-)  (endoplasmic reticulum)

94. geranylgeranyl-diphosphate:geranylgeranyl-diphosphate geranylgeranyltransferase (15-cis-phytoene forming) (2.5.1.32) (UF01160_C)
   2 geranylgeranyl diphosphate(3-) → 15-cis-phytoene + 2 diphosphate(3-)  (cytosol)
   KEGG R10177

95. 3-Hydroxy-L-kynurenine:2-oxoglutarate aminotransferase (2.6.1.7) (?) (UF01235_C)
   2-oxoadipate(2-) + 3-hydroxy-L-kynurenine ⇌ 4-(2-amino-3-hydroxyphenyl)-2,4-dioxobutanoate + L-2-aminoadipate(1-)  (cytosol)

96. (S)-2-amino-6-oxohexanoate:NADP+ oxidoreductase (ATP-forming) (1.2.1.95) (UF00540_C)
   L-2-aminoadipate(1-) + ATP(4-) + H+ + NADPH(4-) → L-2-aminoadipate 6-semialdehyde + AMP(2-) + NADP(3-) + diphosphate(3-)  (cytosol)
   Genes: NP_009673.1
   KEGG R11679

97. chorismate:L-glutamine aminotransferase (second step) (2.6.1.85) (UF01242_C)
   4-amino-4-deoxychorismate(1-) + water → chorismate(2-) + ammonium  (cytosol)
   Genes: NP_014431.1
   KEGG R05552

98. inositol phosphorylceramide synthase (2.7.1.-) (UF01249_C)
   ceramide A (C24) + 1-phosphatidyl-1D-myo-inositol(1-) → 1,2-diacyl-sn-glycerol + inositol phosphorylceramide, ceramide-1 (24C)  (cytosol)

99. triacylglycerol lipase (3.1.1.3) (UF01527_C)
   1,2-diacyl-sn-glycerol + water → 2-monoglyceride + fatty acid  (cytosol)
   Genes: NP_013015.1
   KEGG R02688

100. artificial (UF02472_C)
   2-monoglyceride ⇌ 1-acylglycerol  (cytosol)

101. artificial (UF02449_C)
   fatty acid → 0.1533 palmitate + 0.5665 (9Z)-hexadecenoate + 0.0184 stearate + 0.2503 (9Z)-oleate + 0.0115 tetradecanoate  (cytosol)

102. oleate [cytoplasm] SLIME rxn (UF04644_C)
   (9Z)-oleate → 0.28146 fatty acid backbone + 0.28247 chain  (cytosol)

103. lipid chain pseudoreaction (UF04651_C)
   0.0427887 chain → lipid chain  (cytosol)

104. lipid pseudoreaction - merge (UF04652_C)
   lipid backbone + lipid chain → lipid  (cytosol)

105. lipid backbone pseudoreaction (UF04640_C)
   0.00676 1-phosphatidyl-1D-myo-inositol backbone + 0.00145 fatty acid backbone + 0.00583 phosphatidyl-L-serine backbone + 0.02524 phosphatidylcholine backbone + 0.00678 phosphatidylethanolamine backbone + 0.00671 triglyceride backbone + 0.00178 cardiolipin backbone + 0.0004 inositol-P-ceramide backbone + 0.0002 mannosylinositol phosphorylceramide backbone + 0.0001 ceramide backbone + 0.0005 ergosterol ester backbone → lipid backbone  (cytosol)

106. palmitate [cytoplasm] SLIME rxn (UF04646_C)
   palmitate → 0.25542 fatty acid backbone + 0.25643 chain  (cytosol)

107. inositol-P-ceramide A (C24)  SLIME rxn (UF04664_C)
   inositol phosphorylceramide, ceramide-1 (24C) → 0.89426 inositol-P-ceramide backbone + 0.65312 chain  (cytosol)

108. ATP:Sedoheptulose 7-phosphate 1-phosphotransferase (2.7.1.11) (UF01280_C)
   CTP(4-) + sedoheptulose 7-phosphate(2-) → CDP(3-) + H+ + sedoheptulose 1,7-bisphosphate(4-)  (cytosol)
   Genes: NP_011756.1 or NP_013932.1

109. (3.6.1.5) (UF01339_C)
   dATP(4-) + 2 water → dAMP(2-) + 2 H+ + 2 diphosphate(3-)  (cytosol)
   KEGG RXN-14195

110. adenylate kinase (2.7.4.3) (UF01425_C)
   dAMP(2-) + dATP(4-) → 2 dADP(3-)  (cytosol)
   Genes: NP_011097.3 or NP_010115.1 or NP_012603.1 or NP_010512.1